filtered-Reactions.tbl (DriesClose/Validation-PaRMMoSaHN): L-phenylalanine degradation II (anaerobic)
Organism: an organism or community that the file does not name
5 reactions and 4 genes.

- 2-Oxoglutarate + L-Tryptophan <-> L-Glutamate + Indolepyruvate in the cytosol. L-Tryptophan:2-oxoglutarate aminotransferase (EC 2.6.1.1, 2.6.1.57, 2.6.1.27), encoded by MAHDIM_00625 or MAHDIM_01400 or MAHDIM_10410.
- 2-Oxoglutarate + L-Phenylalanine <-> L-Glutamate + Phenylpyruvate in the cytosol. L-Phenylalanine:2-oxoglutarate aminotransferase (EC 2.6.1.1, 2.6.1.57, 2.6.1.27), encoded by MAHDIM_00625 or MAHDIM_01400 or MAHDIM_10410.
- 2-Oxoglutarate + 5-Hydroxy-L-tryptophan <-> L-Glutamate + 5-Hydroxyindolepyruvate in the cytosol. 5-Hydroxy-L-tryptophan:2-oxoglutarate aminotransferase (EC 2.6.1.1, 2.6.1.57, 2.6.1.27), encoded by MAHDIM_00625 or MAHDIM_01400 or MAHDIM_10410.
- H+ + Phenylpyruvate -> CO2 + alpha-Tolualdehyde in the cytosol. phenylpyruvate carboxy-lyase (phenylacetaldehyde-forming) (EC 4.1.1.43), encoded by MAHDIM_00665.
- H+ + Indolepyruvate -> CO2 + Indoleacetaldehyde in the cytosol. 3-(indol-3-yl)pyruvate carboxy-lyase [(2-indol-3-yl)acetaldehyde-forming] (EC 4.1.1.43), encoded by MAHDIM_00665.